beta-Lactam resistance - Rickettsia rickettsii Sheila Smith
KEGG pathway rri01501
Organism: Rickettsia rickettsii Sheila Smith (Prokaryotes > Bacteria > Alphaproteobacteria > Rickettsia)
The steps and any description are KEGG's general ones. This genome's genes are matched to them by orthology.
Class: Human Diseases > Drug resistance: antimicrobial

Interactions and regulation (reference wiring, genes placed by orthology)
Key: -> activation, -| inhibition, => induced expression, =| repressed expression, --- binding, -+- dissociation, ..> indirect effect, -/- lost interaction, ... state change.
beta-Lactam antibiotics -| A1G_06815 [mrcA]; A1G_04730 [mrdA]; A1G_04745 [ftsI]; A1G_01745 [tolC]
beta-Lactam antibiotics -> A1G_03035 [ampG]/A1G_04070 [ampG] (indirect effect)

Genes
A1G_03035: ampG protein [K08218]
A1G_04070: ampG protein [K08218]
A1G_01745: outer membrane protein tolC precursor [K12340]
A1G_06815: penicillin-binding protein 1a [K05366; EC 2.4.99.28, 3.4.16.4]
A1G_04730: penicillin-binding protein [K05515; EC 3.4.16.4]
A1G_04745: penicillin-binding protein [K03587; EC 3.4.16.4]
